Pathway: Pyrimidine metabolism - Dolichospermum sp. UKL201
KEGG pathway doz00240
Organism: Dolichospermum sp. UKL201 (Prokaryotes > Bacteria > Cyanobacteriota > Dolichospermum)
Derived from the reference map by orthology, which does not show that the pathway is active here.
Only part of this genome's gene assignments is listed here.
Class: Metabolism > Nucleotide metabolism

## Pyrimidine ribonucleotide biosynthesis, UMP => UDP/UTP,CDP/CTP (module M00052, partly present)
Step 1: UMP <=> UDP. Reaction R00158.
Step 2: UDP <=> UTP. ATP + UDP <=> ADP + UTP (R00156, EC 2.7.4.6). Catalysed by nucleoside-diphosphate kinase: ndk (HEP80_16605).
Step 3: UTP => CTP. ATP + UTP + Ammonia <=> ADP + Orthophosphate + CTP (R00571, EC 6.3.4.2). Catalysed by CTP synthase: HEP80_12965. Alternatively: ATP + UTP + L-Glutamine + H2O <=> ADP + Orthophosphate + CTP + L-Glutamate (R00573, EC 6.3.4.2). Catalysed by CTP synthase: HEP80_12965.
Step 4: CTP <=> CDP. ATP + CDP <=> ADP + CTP (R00570, EC 2.7.4.6). Catalysed by nucleoside-diphosphate kinase: ndk.

## Further reactions
  L-Glutamine => Carbamoyl phosphate. 2 ATP + L-Glutamine + HCO3- + H2O <=> 2 ADP + Orthophosphate + L-Glutamate + Carbamoyl phosphate (R00575, EC 6.3.5.5). Catalysed by carbamoyl-phosphate synthase large subunit: carB (HEP80_02370); carbamoyl-phosphate synthase small subunit: carA (HEP80_20335).
  N-Carbamoyl-L-aspartate <=> (S)-Dihydroorotate. (S)-Dihydroorotate + H2O <=> N-Carbamoyl-L-aspartate (R01993, EC 3.5.2.3). Catalysed by dihydroorotase: HEP80_01120.
  Orotidine 5'-phosphate => UMP. Orotidine 5'-phosphate <=> UMP + CO2 (R00965, EC 4.1.1.23). Catalysed by orotidine-5'-phosphate decarboxylase: pyrF (HEP80_04290).
  dUDP <=> dUTP. ATP + dUDP <=> ADP + dUTP (R02331, EC 2.7.4.6). Catalysed by nucleoside-diphosphate kinase: ndk.
  dTMP => dTDP. ATP + dTMP <=> ADP + dTDP (R02094, EC 2.7.4.9). Catalysed by dTMP kinase: HEP80_09745.
  dTDP <=> dTTP. ATP + dTDP <=> ADP + dTTP (R02093, EC 2.7.4.6). Catalysed by nucleoside-diphosphate kinase: ndk.
  Uracil => UMP. UMP + Diphosphate <=> Uracil + 5-Phospho-alpha-D-ribose 1-diphosphate (R00966, EC 2.4.2.9). Catalysed by uracil phosphoribosyltransferase: upp (HEP80_18205); pyrimidine operon attenuation protein / uracil phosphoribosyltransferase: pyrR (HEP80_09520).
  UMP => Uridine. UMP + H2O <=> Uridine + Orthophosphate (R00963, EC 3.1.3.5). Catalysed by 5'/3'-nucleotidase: surE (HEP80_00310).
  dUMP => dUDP. ATP + dUMP <=> ADP + dUDP (R02098, EC 2.7.4.9). Catalysed by dTMP kinase: HEP80_09745.
  dUMP => Deoxyuridine. dUMP + H2O <=> Deoxyuridine + Orthophosphate (R02102, EC 3.1.3.5). Catalysed by 5'/3'-nucleotidase: surE.
  dTMP => Thymidine. dTMP + H2O <=> Thymidine + Orthophosphate (R01569, EC 3.1.3.5). Catalysed by 5'/3'-nucleotidase: surE.
  UTP => dUTP. dUTP + Thioredoxin disulfide + H2O <=> UTP + Thioredoxin (R02023, EC 1.17.4.2). Catalysed by ribonucleotide reductase, class II: nrdJ (HEP80_13155).
  CMP => Cytidine. CMP + H2O <=> Cytidine + Orthophosphate (R00511, EC 3.1.3.5). Catalysed by 5'/3'-nucleotidase: surE.
  dCDP <=> dCTP. ATP + dCDP <=> ADP + dCTP (R02326, EC 2.7.4.6). Catalysed by nucleoside-diphosphate kinase: ndk.
  dCMP => Deoxycytidine. dCMP + H2O <=> Deoxycytidine + Orthophosphate (R01664, EC 3.1.3.5). Catalysed by 5'/3'-nucleotidase: surE.
  2'-Deoxy-5-hydroxymethylcytidine-5'-diphosphate => 2'-Deoxy-5-hydroxymethylcytidine-5'-triphosphate. 2'-Deoxy-5-hydroxymethylcytidine-5'-diphosphate + ATP <=> 2'-Deoxy-5-hydroxymethylcytidine-5'-triphosphate + ADP (R00139, EC 2.7.4.6). Catalysed by nucleoside-diphosphate kinase: ndk.
  CTP => dCTP. dCTP + Thioredoxin disulfide + H2O <=> CTP + Thioredoxin (R02022, EC 1.17.4.2). Catalysed by ribonucleotide reductase, class II: nrdJ.
  3'-UMP => Uridine. 3'-UMP + H2O <=> Uridine + Orthophosphate (R01877, EC 3.1.3.6). Catalysed by 5'/3'-nucleotidase: surE.
  3'-CMP => Cytidine. 3'-CMP + H2O <=> Cytidine + Orthophosphate (R02370, EC 3.1.3.6). Catalysed by 5'/3'-nucleotidase: surE.
